One subsystem of EMBL GEMs Acaryochloris marina MBIC11017, a genome-scale metabolic model of Acaryochloris marina MBIC11017: 13 reactions and 12 genes.
The model file names no subsystems; reactions are grouped by the subsystem or pathway that their identifiers have in BiGG, VMH, KEGG or MetaCyc, so a group may be only a fragment of its pathway.

- L-Homoserine + Succinyl-CoA -> CoA + O-Succinyl-L-homoserine in the cytosol. Homoserine O-succinyltransferase (EC 2.3.1.46), no gene assigned.
- Hydrogen sulfide + O-Succinyl-L-homoserine -> L-Homocysteine + Succinate in the cytosol. O succinylhomoserine lyase  H2S (EC 2.5.1.-, 2.5.1.48), no gene assigned.
- S-Adenosyl-L-homocysteine + H2O <-> Adenosine + L-Homocysteine in the cytosol. Adenosylhomocysteinase (EC 3.3.1.1), encoded by WP_012164281.1.
- S-Adenosyl-L-methionine + L-Homocysteine -> S-Adenosyl-L-homocysteine + H+ + L-Methionine in the cytosol. Homocysteine S-methyltransferase (EC 2.1.1.10), encoded by WP_012161514.1 or WP_012161951.1.
- S-Adenosyl-L-methionine + Cytosine <-> S-Adenosyl-L-homocysteine + H+ + 5-Methylcytosine in the cytosol. Cytosine 5 methyltransferase (EC 2.1.1.37), no gene assigned.
- ATP + H2O + L-Methionine -> S-Adenosyl-L-methionine + Phosphate + Diphosphate in the cytosol. Methionine adenosyltransferase (EC 2.5.1.6), encoded by WP_012165864.1.
- H2O + L-Methionine -> 2-Oxobutanoate + Ammonium + Methanethiol in the cytosol. Methionine g lyase (EC 4.4.1.11), encoded by WP_012162078.1.
- Hydrogen peroxide + L-Methionine -> H2O + L-Methionine Sulfoxide in the cytosol. Methionine oxidation (spontaneous), spontaneous (no gene).
- L-Methionine Sulfoxide + Reduced thioredoxin -> H2O + L-Methionine + Oxidized thioredoxin in the cytosol. L-methionine-S-oxide reductase (EC 1.8.4.14), encoded by WP_012163248.1 and WP_012165638.1.
- Hydrogen peroxide + L-Methionine -> H2O + L-methionine-R-sulfoxide in the cytosol. Methionine oxidation 2 (spontaneous), spontaneous (no gene).
- L-methionine-R-sulfoxide + Reduced thioredoxin -> H2O + L-Methionine + Oxidized thioredoxin in the cytosol. L-methionine-R-sulfoxide reductase (EC 1.8.4.14), encoded by WP_012162617.1 or (WP_012162617.1 and WP_012165638.1) or (WP_012164741.1 and WP_012165638.1).
- 5-Methyltetrahydrofolate + L-Homocysteine -> H+ + L-Methionine + 5,6,7,8-Tetrahydrofolate in the cytosol. Methionine synthase (EC 2.1.1.13), encoded by WP_012161831.1 or WP_012167035.1 or WP_012168116.1.
- 5-Methyltetrahydrofolate + L-Homocysteine -> L-Methionine + 5,6,7,8-Tetrahydrofolate in the cytosol. METS (EC 2.1.1.13), encoded by WP_012168116.1.

Genes: WP_012164281.1, WP_012161514.1, WP_012161951.1, WP_012165864.1, WP_012162078.1, WP_012161831.1, WP_012167035.1, WP_012168116.1, WP_012163248.1, WP_012165638.1, WP_012162617.1, WP_012164741.1

Subsystem: Methionine Metabolism